Lactobacillus plantarum 2165 (Tjmoutinho/Lactobacillus): Glycerolipid metabolism
Organism: Lactiplantibacillus plantarum 2165
4 reactions and 11 genes.
The model file names no subsystems; reactions are grouped by the subsystem or pathway that their identifiers have in BiGG, VMH, KEGG or MetaCyc, so a group may be only a fragment of its pathway.

1. ATP:glycerol 3-phosphotransferase, EC 2.7.1.30
   ATP + Glycerol ⇌ ADP + H+ + Glycerol-3-phosphate  (cytosol)
   Genes: 1385855_._3_._peg_._1 or 1385855_._3_._peg_._2938 or 1385855_._3_._peg_._509

2. Glycerol:NAD+ oxidoreductase, EC 1.1.1.-, 1.1.1.1, 1.1.1.21
   NAD + Glycerol ⇌ NADH + H+ + D-Glyceraldehyde  (cytosol)
   Genes: 1385855_._3_._peg_._1306 or 1385855_._3_._peg_._1869 or 1385855_._3_._peg_._2301 or 1385855_._3_._peg_._235 or 1385855_._3_._peg_._2536 or 1385855_._3_._peg_._2537

3. D-Glyceraldehyde:NAD+ oxidoreductase, EC 1.2.1.3
   H2O + NAD + D-Glyceraldehyde → NADH + 2 H+ + Glycerate  (cytosol)
   Genes: 1385855_._3_._peg_._1112

4. propane-1,3-diol:NAD+ 1-oxidoreductase, EC 1.1.1.202
   NAD + 1,3-Propanediol ⇌ NADH + H+ + 3-Hydroxypropanal  (cytosol)
   Genes: 1385855_._3_._peg_._745 or 1385855_._3_._peg_._745